KBase model GCF_000146165.2: Lipopolysaccharide Biosynthesis / Recycling
Organism: Shewanella oneidensis MR-1
10 reactions.
The model file names no subsystems; reactions are grouped by the subsystem or pathway that their identifiers have in BiGG, VMH, KEGG or MetaCyc, so a group may be only a fragment of its pathway.

- ATP + heptosyl-heptosyl-kdo2-lipidA -> ADP + 4 H+ + phospho-heptosyl-heptosyl-kdo2-lipidA in the cytosol. LPS heptose kinase I (LPS core synthesis), no gene assigned.
- ADP-L-glycero-D-manno-heptose + phospho-heptosyl-heptosyl-kdo2-lipidA -> ADP + heptosyl-phospho-heptosyl-heptosyl-kdo2-lipidA in the cytosol. heptosyltransferase III (LPS core synthesis), no gene assigned.
- ATP + heptosyl-phospho-heptosyl-heptosyl-kdo2-lipidA -> ADP + H+ + phospho-heptosyl-phospho-heptosyl-heptosyl-kdo2-lipidA in the cytosol. LPS heptose kinase II (LPS core synthesis), no gene assigned.
- CMP-KDO + phospho-heptosyl-phospho-heptosyl-heptosyl-kdo2-lipidA -> CMP + H+ + kdo-phospho-heptosyl-phospho-heptosyl-heptosyl-kdo2-lipidA in the cytosol. 3-deoxy-D-manno-octulosonic acid transferase III (LPS core biosynthesis), no gene assigned.
- 4 H+ + dTDP-rhamnose + kdo-phospho-heptosyl-phospho-heptosyl-heptosyl-kdo2-lipidA -> dTDP + inner core oligosaccharide lipid A in the cytosol. rhamnosyltransferase I (LPS core biosynthesis), no gene assigned.
- UDP-glucose + inner core oligosaccharide lipid A -> UDP + 4 H+ + glucosyl-inner core oligosaccharide lipid A in the cytosol. glucosyltransferase I (LPS core synthesis), no gene assigned.
- UDP-glucose + glucosyl-inner core oligosaccharide lipid A -> UDP + galactosyl-glucosyl-inner core oligosaccharide lipid A in the cytosol. galactosyltransferase I (LPS core synthesis), no gene assigned.
- UDP-glucose + galactosyl-glucosyl-inner core oligosaccharide lipid A -> UDP + glucosyl-galactosyl-glucosyl-inner core oligosaccharide lipid A in the cytosol. glucosyltransferase II (LPS core synthesis), no gene assigned.
- UDP-glucose + glucosyl-galactosyl-glucosyl-inner core oligosaccharide lipid A -> UDP + glucosyl-glucosyl-galactosyl-glucosyl-inner core oligosaccharide lipid A in the cytosol. glucosyltransferase III (LPS core synthesis), no gene assigned.
- ADP-L-glycero-D-manno-heptose + glucosyl-glucosyl-galactosyl-glucosyl-inner core oligosaccharide lipid A -> ADP + core oligosaccharide lipid A in the cytosol. heptosyltransferase IV (LPS core synthesis), no gene assigned.